One subsystem of Published model iNJ661m, a genome-scale metabolic model of Mycobacterium tuberculosis H37Rv: 3 reactions and 7 genes.
The model file names no subsystems; reactions are grouped by the subsystem or pathway that their identifiers have in BiGG, VMH, KEGG or MetaCyc, so a group may be only a fragment of its pathway.

1. glutamine synthetase, EC 6.3.1.2
   ATP + L-Glutamate + Ammonium => ADP + L-Glutamine + H + Phosphate  (cytoplasm)
   Genes: glnA3 [Rv1878] and glnA1 [Rv2220] and glnA2 [Rv2222c] and glnA4 [Rv2860c]

2. glutamate synthase NADPH, EC 1.4.1.13
   2-Oxoglutarate + L-Glutamine + H + Nicotinamide-adenine-dinucleotide-phosphate-reduced => 2 L-Glutamate + Nicotinamide-adenine-dinucleotide-phosphate  (cytoplasm)
   Genes: gltD [Rv3858c] and gltB [Rv3859c]

3. Glutamate Decarboxylase, EC 4.1.1.15
   L-Glutamate + H => 4-Aminobutanoate + CO2  (cytoplasm)
   Genes: gadB [Rv3432c]

Subsystem: Glutamate metabolism